Exchange and demand reactions in an organism or community that the file does not name
Subsystem of SRR9222511.asm1 (Gibbons-Lab/2021_microbiome_course_data), a genome-scale metabolic model of an organism or community that the file does not name. It holds 272 reactions.

Boundary reactions, cytosol, leaves the system: P-Cresol; S-Adenosyl-4-methylthio-2-oxobutanoate; Lipoate (protein bound); Siroheme.
Boundary reactions, extracellular space, both ways: (S)-Propane-1,2-diol; 2,5-diketo-D-gluconate; 2-Aminoethylphosphonate; 2-Dehydro-D-gluconate; N 2 methyl 3 5 dinitrophenyl 4 methyl 3 5 dinitroaniline; 2 methyl butanoic acid; 2 methylpropanoic acid; D-Glycerate 2-phosphate; 2-Phosphoglycolate; N N bis 3 5 dinitrotolyl amine; 3 AMP; 3 CMP; Guanosine 3 phosphate; 3 methylbutanoic acid; 3-Phospho-D-glycerate; 3 UMP; 4-Aminobutanoate; 4-Amino-5-hydroxymethyl-2-methylpyrimidine; 4-Hydroxy-benzyl alcohol; 4-Hydroxybenzoate; 4-Hydroxyphenylacetate; Trans 4 Hydroxy L proline; 4 Oxopentanoate; 5'-deoxyribose; 5-Methylthio-5-deoxy-D-ribulose 1-phosphate; 5-Methylthio-D-ribose; L-alanine-L-glutamate; Alpha L Arabinan; L-Cysteate; 3 hydroxyheptanoic acid; 3 Hydroxy 7 phenylheptanoic acid; 3 Hydroxy 6 phenylhexanoic acid; 3 Hydroxy 8 phenyloctanoic acid; 3 Hydroxy 5 phenylpentanoic acic; 3 Hydroxypentanoic acid; 4-aminobenzoate-glutamate; L Arabinitol; Acetaldehyde; N-Acetyl-D-glucosamine; N-Acetyl-L-glutamate; R Acetoin; Acetamide; Adenine; Adenosine; Ala L asp L; Ala L glu L; Ala-L-Thr-L; D-Alanine; L-Alanine; Ala-Gln; Ala-His; Ala-Leu; D-Alanyl-D-alanine; L-alanylglycine; Alginate 5 units of D mannuronate completelly acetylated; N-Acetyl-D-glucosamine(anhydrous)N-Acetylmuramic acid; L-Arabinose; Alpha-L-Arabinan (3 subunits); L-Arginine; L-Asparagine; L-Aspartate; Biotin; Benzoate; Calcium; L-Carnosine; Cellobiose; Cys Gly; Choline; Choline sulfate; Citrate; Chloride; Carboxymycobactin T (R=8 carbon, final carbon is carboxyl group); CO2; Carbon monoxide; Co2+; L-Carnitine; Copper; L-Cysteine; Cytidine; 2,3-dihydroxybenzoate; Deoxyadenosine; Decanoate (n-C10:0); Deoxycytidine; Deoxyguanosine; Deoxyinosine; Deoxyribose; Deoxyuridine; 1-deoxy-D-xylulose; Enterochelin; Formaldehyde; Fe2+; Iron (Fe3+); Fe(III)dicitrate; 2-3-dihydroxybenzoylserine trimer-Fe-III; Ferrypyoverdine P putida KT2440 specific; Fe-enterobactin; Folate; D-Fructose; L-Fucose; Fumarate; D-Glucose 1-phosphate; Sn-Glycero-3-phosphocholine; Glycerophosphoglycerol; Sn-Glycero-3-phospho-1-inositol; Glycerophosphoserine; Beta D-Galactose; D-Galactose; D-Galactarate; D Galactarate; Galactomannan(n=4 repeat units mannose, alpha-1,4 man); Galactomannan(n=6 repeat units mannose, alpha-1,4 man); Galactitol; D-Galacturonate; D-Glucose; Glucomannan (n=4 repeat units, glc beta-1,4 man); Glucomannan (n=6 repeat units, glc beta-1,4 man); D-Glucarate; D-Glucuronate; L-Glutamine; L-Glutamate; Beta-1,3/1,4-glucan (Barley, n=4, Glc beta1->3,4 Glc); Beta-1,3/1,4-glucan (Barley, n=6, Glc beta1->3,4 Glc); Gly asn L; Gly asp L; Gly-Cys; Glycine; Gly-Gln; Gly glu L; Gly-Leu; Gly-Met; Gly-Phe; Gly pro L C7H12N2O3; Gly-Tyr; Glycine betaine; Glycerol 2-phosphate; Glycerol 3-phosphate; Glycerol; Glycine-glycine-glutamine tripeptide; Reduced glutathione; Guanine; Hydrogen; Hydrogen peroxide; H2O; Hydrogen sulfide; H+; Bicarbonate; L-Histidine; Heptanoate; Hexanoate (n-C6:0); Hypoxanthine.
Boundary reactions, extracellular space, both ways: L-Isoleucine; Indole; Myo-Inositol; Inosine; Iron bound extracellular staphyloferrin A; Iron bound extracellular staphyloferrin B; Potassium; L-Lactate; Lactose; L-Leucine; Lipoate; Laminaribiose; L-Lysine; Lysine-glutamine-glycine tripeptide; L-Lyxose; 4-methylphenol; M-Xylene; L-Malate; Maltose; Maltohexaose; D-Mannose; Mannobiose (beta-1,4); Mannotriose (beta-1,4); Mannotetraose; Methanol; Met L ala L C8H16N2O3S; D-Methionine; L-Methionine; L methionine R oxide; L Methionine S oxide; L-methionine-R-sulfoxide; L-Methionine Sulfoxide; Magnesium; Manganese; Molybdate; Methanesulfonate; Nitrous oxide; Ammonium; Nitrate; Nitric oxide; O2; Octadecenoate (n-C18:1); Octanoate (n-C8:0); Ornithine; Oxalate; P-methyltoluene; Phenylethyl alcohol; Phenethylamine; Phosphoenolpyruvate; L-Phenylalanine; 7 Phenylheptanoic acid; 6 Phenylhexanoic acid; Protoheme; 8 Phenyloctanoic acid; 5 phenylvaleric acid; Phosphate; Pimelate; Propanoyl phosphate; Diphosphate; L-Proline; L-Prolinylglycine; O-Phospho-L-serine; Pentanoate; Putrescine; Pyoverdine P putida specific; Alpha-D-Ribose 5-phosphate; Raffinose; D-Ribose; L-Rhamnose; Sulfur; Salicylate; Salmochelin-S2-Fe-III; Salmochelin-S4; Salmochelin-S4-Fe-III; Salmochelin-SX; D-Sorbitol; Selenate; D-Serine; L-Serine; Serine-glutamine-glycine tripeptide; Siroheme; Selenite; Sulfite; Sulfate; Spermidine; Staphyloferrin A; Staphyloferrin B; Succinate; Sucrose; D-tartrate; Taurine; Thiamin; L-Threonine; L-Threonine O-3-phosphate; Thymine; Thymidine; Trimethylamine; 2 4 6 Trinitrotoluene; Toluene; Trehalose; L-Tryptophan; Thiosulfate; L-Tyrosine; Undecaprenyl diphosphate; Undecaprenyl phosphate; UMP; Uracil; Urate; Urea; Uridine; L-Valine; Xanthine; Xanthosine; Xylotriose; D-Xylose; Xylan (4 backbone units, 1 glcur side chain); Xylobiose; Zinc.